Pathway: Cysteine and methionine metabolism - Streptococcus suis A7 (serotype 2)
KEGG pathway ssf00270
Organism: Streptococcus suis A7 (serotype 2) (Prokaryotes > Bacteria > Bacilli > Streptococcus)
Genes are placed on KEGG's reference pathway by orthology. The organism may not use every step.
Class: Metabolism > Amino acid metabolism

Cysteine and methionine are sulfur-containing amino acids. Cysteine is synthesized from serine through different pathways in different organism groups. In bacteria and plants, cysteine is converted from serine (via acetylserine) by transfer of hydrogen sulfide. In animals, methionine-derived homocysteine is used as sulfur source and its condensation product with serine (cystathionine) is converted to cysteine. Cysteine is metabolized to pyruvate in multiple routes. Methionine is an essential amino acid, which animals cannot synthesize. In bacteria and plants, methionine is synthesized from aspartate. S-Adenosylmethionine (SAM), synthesized from methionine and ATP, is a methyl group donor in many important transfer reactions including DNA methylation for regulation of gene expression. SAM may also be used to regenerate methionine in the methionine salvage pathway.

## Methionine biosynthesis, aspartate => homoserine => methionine (module M00017, complete in this genome)
1) L-Aspartate => 4-Phospho-L-aspartate. ATP + L-Aspartate <=> ADP + 4-Phospho-L-aspartate (R00480, EC 2.7.2.4). Catalysed by aspartate kinase: SSUA7_1632.
2) 4-Phospho-L-aspartate => L-Aspartate 4-semialdehyde. L-Aspartate 4-semialdehyde + Orthophosphate + NADP+ <=> 4-Phospho-L-aspartate + NADPH + H+ (R02291, EC 1.2.1.11). Catalysed by aspartate-semialdehyde dehydrogenase: SSUA7_0667.
3) L-Aspartate 4-semialdehyde <=> L-Homoserine. L-Homoserine + NAD+ <=> L-Aspartate 4-semialdehyde + NADH + H+ (R01773, EC 1.1.1.3). Catalysed by homoserine dehydrogenase: hom (SSUA7_0744). Alternatively: L-Homoserine + NADP+ <=> L-Aspartate 4-semialdehyde + NADPH + H+ (R01775, EC 1.1.1.3). Catalysed by homoserine dehydrogenase: hom.
4) L-Homoserine <=> O-Succinyl-L-homoserine. Succinyl-CoA + L-Homoserine <=> CoA + O-Succinyl-L-homoserine (R01777, EC 2.3.1.46). Catalysed by homoserine O-succinyltransferase/O-acetyltransferase: SSUA7_1151.
5) O-Succinyl-L-homoserine => L-Cystathionine. O-Succinyl-L-homoserine + L-Cysteine <=> L-Cystathionine + Succinate (R03260, EC 2.5.1.48). Catalysed by cystathionine gamma-synthase: SSUA7_1393.
6) From the product of step 3: L-Homoserine => O-Phospho-L-homoserine. ATP + L-Homoserine <=> ADP + O-Phospho-L-homoserine (R01771, EC 2.7.1.39). Catalysed by homoserine kinase: SSUA7_0745.
7) O-Phospho-L-homoserine => L-Cystathionine. Reaction R13363. No gene is listed for this step.
8) L-Cystathionine => L-Homocysteine. L-Cystathionine + H2O <=> L-Homocysteine + Ammonia + Pyruvate (R01286, EC 4.4.1.13). Catalysed by cysteine-S-conjugate beta-lyase: SSUA7_1392.
9) L-Homocysteine => L-Methionine. 5-Methyltetrahydropteroyltri-L-glutamate + L-Homocysteine <=> Tetrahydropteroyltri-L-glutamate + L-Methionine (R04405, EC 2.1.1.14). Catalysed by 5-methyltetrahydropteroyltriglutamate--homocysteine methyltransferase: SSUA7_1600.

## Cysteine biosynthesis, serine => cysteine (module M00021, complete in this genome)
1) L-Serine <=> O-Acetyl-L-serine. L-Serine + Acetyl-CoA <=> O-Acetyl-L-serine + CoA (R00586, EC 2.3.1.30). Catalysed by serine O-acetyltransferase: SSUA7_1747.
2) O-Acetyl-L-serine + Hydrogen sulfide => L-Cysteine. O-Acetyl-L-serine + Hydrogen sulfide <=> L-Cysteine + Acetate (R00897, EC 2.5.1.47). Catalysed by cysteine synthase: cysM (SSUA7_0395).

## Cysteine biosynthesis, methionine => cysteine (module M00609, partly present)
1) L-Methionine => S-Adenosyl-L-methionine. Orthophosphate + Diphosphate + S-Adenosyl-L-methionine <=> ATP + L-Methionine + H2O (R00177, EC 2.5.1.6). Catalysed by S-adenosylmethionine synthetase: SSUA7_1453.
2) S-Adenosyl-L-methionine => S-Adenosyl-L-homocysteine. Reaction R10404. No gene is listed for this step.
3) S-Adenosyl-L-homocysteine => S-Ribosyl-L-homocysteine. S-Adenosyl-L-homocysteine + H2O <=> S-Ribosyl-L-homocysteine + Adenine (R00194, EC 3.2.2.9). Catalysed by adenosylhomocysteine nucleosidase: SSUA7_1413.
4) S-Ribosyl-L-homocysteine => L-Homocysteine. S-Ribosyl-L-homocysteine <=> (S)-4,5-Dihydroxypentane-2,3-dione + L-Homocysteine (R01291, EC 4.4.1.21). Catalysed by S-ribosylhomocysteine lyase: SSUA7_0380.
5) L-Homocysteine => L-Cystathionine. Reaction R10305. No gene is listed for this step.
6) L-Cystathionine <=> L-Cysteine. Reaction R01001. No gene is listed for this step.

## Further reactions
* 5'-Methylthioadenosine => 5-Methylthio-D-ribose. 5'-Methylthioadenosine + H2O <=> Adenine + 5-Methylthio-D-ribose (R01401, EC 3.2.2.9). Catalysed by adenosylhomocysteine nucleosidase: SSUA7_1413.
* Methanethiol => L-Methionine. O-Acetyl-L-homoserine + Methanethiol <=> L-Methionine + Acetate (R00651, EC 2.5.1.49). Catalysed by O-acetylhomoserine (thiol)-lyase: SSUA7_0903.
* L-Homocysteine => L-Methionine. S-Methyl-L-methionine + L-Homocysteine <=> 2 L-Methionine (R11063, EC 2.1.1.10). Catalysed by homocysteine S-methyltransferase: mmuM (SSUA7_1844).
* L-Homoserine => O-Acetyl-L-homoserine. Acetyl-CoA + L-Homoserine <=> CoA + O-Acetyl-L-homoserine (R01776, EC 2.3.1.31). Catalysed by homoserine O-succinyltransferase/O-acetyltransferase: SSUA7_1151.
* O-Acetyl-L-homoserine => L-Homocysteine. O-Acetyl-L-homoserine + Hydrogen sulfide <=> L-Homocysteine + Acetate (R01287, EC 2.5.1.49). Catalysed by O-acetylhomoserine (thiol)-lyase: SSUA7_0903.
* O-Acetyl-L-homoserine => L-Homocysteine. O-Acetyl-L-homoserine + Thiosulfate + Thioredoxin + H+ <=> L-Homocysteine + Sulfite + Thioredoxin disulfide + Acetate (R02026). Catalysed by cystathionine gamma-synthase: SSUA7_1393; O-acetylhomoserine (thiol)-lyase: SSUA7_0903.
* O-Acetyl-L-homoserine => L-Cystathionine. O-Acetyl-L-homoserine + L-Cysteine <=> L-Cystathionine + Acetate (R03217, EC 2.5.1.48). Catalysed by cystathionine gamma-synthase: SSUA7_1393.
* O-Succinyl-L-homoserine => 2-Oxobutanoate. O-Succinyl-L-homoserine + H2O <=> 2-Oxobutanoate + Succinate + Ammonia (R00999, EC 2.5.1.48). Catalysed by cystathionine gamma-synthase: SSUA7_1393.
* 2-Oxobutanoate <=> (S)-2-Aminobutanoate. (S)-2-Aminobutanoate + 2-Oxoglutarate <=> 2-Oxobutanoate + L-Glutamate (R10991, EC 2.6.1.42). Catalysed by branched-chain amino acid aminotransferase: SSUA7_0715.
* (S)-2-Aminobutanoate => gamma-L-Glutamyl-L-2-aminobutyrate. ATP + L-Glutamate + (S)-2-Aminobutanoate <=> ADP + Orthophosphate + gamma-L-Glutamyl-L-2-aminobutyrate (R10993, EC 6.3.2.2). Catalysed by glutamate---cysteine ligase: SSUA7_1787.
* O-Succinyl-L-homoserine => L-Homocysteine. O-Succinyl-L-homoserine + Hydrogen sulfide <=> L-Homocysteine + Succinate (R01288, EC 2.5.1.48). Catalysed by cystathionine gamma-synthase: SSUA7_1393.
* L-Cysteine <=> Pyruvate. L-Cysteine + H2O <=> Hydrogen sulfide + Pyruvate + Ammonia (R00782, EC 4.4.1.13). Catalysed by cysteine-S-conjugate beta-lyase: SSUA7_1392.
* Mercaptopyruvate => 3-Mercaptolactate. 3-Mercaptolactate + NAD+ <=> Mercaptopyruvate + NADH + H+ (R03104, EC 1.1.1.27). Catalysed by L-lactate dehydrogenase: ldh (SSUA7_0942).
* L-Cystine => Thiocysteine. L-Cystine + H2O <=> Pyruvate + Ammonia + Thiocysteine (R02408, EC 4.4.1.13). Catalysed by cysteine-S-conjugate beta-lyase: SSUA7_1392.
* L-Serine => Dehydroalanine. L-Serine <=> Dehydroalanine + H2O (R00590, EC 4.3.1.17). Catalysed by L-serine dehydratase: sdhB (SSUA7_1976), SSUA7_1977.
* O-Phospho-L-serine <=> 3-Phosphonooxypyruvate. O-Phospho-L-serine + 2-Oxoglutarate <=> 3-Phosphonooxypyruvate + L-Glutamate (R04173, EC 2.6.1.52). Catalysed by phosphoserine aminotransferase: SSUA7_0619.
* 3-Phosphonooxypyruvate <=> 3-Phospho-D-glycerate. 3-Phospho-D-glycerate + NAD+ <=> 3-Phosphonooxypyruvate + NADH + H+ (R01513, EC 1.1.1.95). Catalysed by D-3-phosphoglycerate dehydrogenase / 2-oxoglutarate reductase: SSUA7_0621.
* O-Phospho-L-serine => L-Cysteine. O-Phospho-L-serine + Hydrogen sulfide <=> L-Cysteine + Orthophosphate (R07274, EC 2.5.1.47). Catalysed by cysteine synthase: cysM.
* L-Methionine S-oxide => L-Methionine. L-Methionine + Thioredoxin disulfide + H2O <=> L-Methionine S-oxide + Thioredoxin (R02025, EC 1.8.4.14). Catalysed by L-methionine (R)-S-oxide reductase: SSUA7_1460.

## Compounds on the reference map, across all species
S-Adenosyl-L-methionine; S-Adenosyl-L-homocysteine; Pyruvate; L-Alanine; L-Aspartate; Glutathione; Sulfate; L-Serine; L-Methionine; Sulfite; L-Cysteine; 2-Oxobutanoate; L-Homocysteine; 5'-Methylthioadenosine; 3-Phospho-D-glycerate; L-Homoserine; Hydrogen sulfide; Methanethiol; L-Aspartate 4-semialdehyde; L-Cystine; L-Cysteate; 3-Sulfino-L-alanine; D-Cysteine; Mercaptopyruvate; O-Acetyl-L-serine; O-Phospho-L-serine; O-Acetyl-L-homoserine; O-Phospho-L-homoserine; O-Succinyl-L-homoserine; S-Adenosylmethioninamine; 4-Methylthio-2-oxobutanoic acid; 1-Aminocyclopropane-1-carboxylate; L-Homocystine; Thiocysteine; Dehydroalanine; L-Cystathionine; (S)-2-Aminobutanoate; L-Methionine S-oxide; 4-Phospho-L-aspartate; 5-Methylthio-D-ribose; N-Formylmethionine; 3-Phosphonooxypyruvate; S-Inosyl-L-homocysteine; S-Ribosyl-L-homocysteine; S-Methyl-5-thio-D-ribose 1-phosphate; S-Methyl-5-thio-D-ribulose 1-phosphate; Nicotianamine; Aminoacyl-L-methionine; S-Glutathionyl-L-cysteine; 3-Sulfinylpyruvate; 3-Sulfopyruvate; 3-Mercaptolactate; S-Sulfo-L-cysteine; Ethylene; 3-(Methylthio)propanoate; Sulfur dioxide; 1-Deoxy-D-xylulose 5-phosphate; HSO3-; (S)-3-Sulfolactate; (2R)-3-Sulfolactate; 1,2-Dihydroxy-5-(methylthio)pent-1-en-3-one; 2,3-Diketo-5-methylthiopentyl-1-phosphate; 2-Hydroxy-3-keto-5-methylthiopentenyl-1-phosphate; N-Acyl-L-homoserine lactone; 5'-S-Methyl-5'-thioinosine; gamma-L-Glutamyl-L-2-aminobutyrate; Ophthalmate; S-Methyl-1-thio-D-xylulose 5-phosphate

## Modules complete in this genome
* Cysteine biosynthesis, serine => cysteine (M00021)
* Methionine biosynthesis, aspartate => homoserine => methionine (M00017)

## Related pathways
* Glycolysis / Gluconeogenesis; Alanine, aspartate and glutamate metabolism; Glycine, serine and threonine metabolism; Valine, leucine and isoleucine biosynthesis; Taurine and hypotaurine metabolism; Glutathione metabolism; Pyruvate metabolism; Propanoate metabolism; Pantothenate and CoA biosynthesis; Terpenoid backbone biosynthesis; Sulfur metabolism
